Transport in Gardnerella vaginalis
Subsystem of 2702.165 (emmamglass/Gardnerella_Pangenome), a genome-scale metabolic model of Gardnerella vaginalis. It holds 37 reactions.
The model file names no subsystems; reactions are grouped by the subsystem or pathway that their identifiers have in BiGG, VMH, KEGG or MetaCyc, so a group may be only a fragment of its pathway.

reaction | equation | compartment | EC | gene rule | PMID
rxn13121_c: Transport of dethiobiotin, mitochondrial | Dethiobiotin [extracellular] <=> Dethiobiotin [cytosol] | several | - | - | -
rxn11317_c: 3Mop Reversible Trasport | 3MOP [extracellular] <=> 3MOP [cytosol] | several | - | - | -
rxn13113_c: Transport of 4-methyl-2-oxopentanoate, mitochondrial | 4MOP [extracellular] <=> 4MOP [cytosol] | several | - | - | -
rxn13752_c: Tetrathionate Reductase | Tetrathionate [extracellular] + methymenaquinol 7 [extracellular] <=> methylmenaquinone 7 [cytosol] + 2 H2S2O3 [cytosol] | several | - | - | -
rxn13679_c: Co(III) Reductase: S. oneidensis | methymenaquinol 7 [extracellular] + 2 Co3+ [extracellular] <=> 2 H+ [cytosol] + 2 Co2+ [cytosol] + methylmenaquinone 7 [cytosol] | several | - | - | -
rxn08240_c: cobalt (Co+2) transport out via proton antiport (periplasm) | H+ [extracellular] + Co2+ [extracellular] <=> H+ [cytosol] + Co2+ [cytosol] | several | - | - | -
rxn13703_c: Fe (III) Reductase (methylmenaquinone 7: 2H per 2 e-) | 2 fe3 [extracellular] + methymenaquinol 7 [extracellular] <=> 2 H+ [cytosol] + 2 Fe2+ [cytosol] + methylmenaquinone 7 [cytosol] | several | - | - | -
rxn13724_c: Manganese oxide reductase | 2 H+ [extracellular] + methymenaquinol 7 [extracellular] + Manganese(IV) oxide [extracellular] <=> 2 H2O [cytosol] + Mn2+ [cytosol] + methylmenaquinone 7 [cytosol] | several | - | - | -
rxn05618_c: manganese transport in via proton symport | Mn2+ [extracellular] + H+ [extracellular] <=> Mn2+ [cytosol] + H+ [cytosol] | several | 2.A.55.-.- | - | -
rxn44825_c: Cotransport of L-histidine and H+ | 2 H+ [extracellular] + 2 L-Histidine [extracellular] <=> 2 H+ [cytosol] + 2 L-Histidine [cytosol] | several | - | - | -
rxn32561_c: Thiamine Diphosphate Transport (Plastidial Membrane) | TPP [extracellular] <=> TPP [cytosol] | several | - | - | -
rxn10448_c: calcium / sodium antiporter | Ca2+ [extracellular] + Na+ [extracellular] <=> Ca2+ [cytosol] + Na+ [cytosol] | several | - | - | -
rxn30277_c: Dipeptide transport (gly-asn) | gly-L-asn [extracellular] <=> gly-L-asn [cytosol] | several | - | - | -
rxn41398_c: electrogenic potassium:proton antiport | 2 H+ [extracellular] + K+ [extracellular] <=> 2 H+ [cytosol] + K+ [cytosol] | several | - | - | -
rxn08921_c: magnesium (Mg+2) transport in/out via proton antiport (periplasm) | 2 H+ [extracellular] + Mg [extracellular] <=> 2 H+ [cytosol] + Mg [cytosol] | several | - | - | -
rxn09640_c: Squalene-2,3-epoxide endoplamic reticular transport | Squalene 2,3-oxide [extracellular] <=> Squalene 2,3-oxide [cytosol] | several | - | - | -
rxn32642_c: Intracellular_FADH2_transport | FADH2 [extracellular] <=> FADH2 [cytosol] | several | - | - | -
rxn32502_c: - | L-Glutamate [extracellular] + L-Proline [extracellular] <=> L-Glutamate [cytosol] + L-Proline [cytosol] | several | - | - | -
rxn42988_c: Cotransport of L-serine and H+ | 2 L-Serine [extracellular] + 2 H+ [extracellular] <=> 2 L-Serine [cytosol] + 2 H+ [cytosol] | several | - | - | -
rxn05301_c: Trans-Rxnbwi-115637.Ce.Maizeexp.Tyr_Tyr | L-Tyrosine [extracellular] + H+ [extracellular] <=> H+ [cytosol] + L-Tyrosine [cytosol] | several | 2.A.3.1.- | - | -
rxn08233_c: Chloride/Proton Antiport | 2 Cl- [extracellular] + H+ [extracellular] <=> H+ [cytosol] + 2 Cl- [cytosol] | several | - | - | -
rxn46214_c: Cotransport of L-leucine and H+ | 2 H+ [extracellular] + 2 L-Leucine [extracellular] <=> 2 H+ [cytosol] + 2 L-Leucine [cytosol] | several | - | - | -
rxn47074_c: Cotransport of L-cysteine and H+ | 2 H+ [extracellular] + 2 L-Cysteine [extracellular] <=> 2 H+ [cytosol] + 2 L-Cysteine [cytosol] | several | - | - | -
rxn45866_c: ADP:ATP exchange | Phosphate [extracellular] <=> ATP [cytosol] + ADP [cytosol] + Phosphate [cytosol] | several | - | - | -
rxn31585_c: Light_rxn_2 | 3 ADP [cytosol] + 3 Phosphate [extracellular] + 14 H+ [extracellular] <=> 3 H2O [cytosol] + 3 ATP [cytosol] + 11 H+ [cytosol] | several | - | - | -
rxn05663_c: Trans-Rxnbwi-115637.Ce.Maizeexp.Trp_Trp | L-Tryptophan [extracellular] + H+ [extracellular] <=> L-Tryptophan [cytosol] + H+ [cytosol] | several | 2.A.3.1.- | - | -
rxn47471_c: Cotransport of L-methionine and H+ | 2 L-Methionine [extracellular] + 2 H+ [extracellular] <=> 2 L-Methionine [cytosol] + 2 H+ [cytosol] | several | - | - | -
rxn42058_c: Cotransport of L-glycine and H+ | 2 Glycine [extracellular] + 2 H+ [extracellular] <=> 2 Glycine [cytosol] + 2 H+ [cytosol] | several | - | - | -
rxn40745_c: Cotransport of L-phenylalanine and H+ | 2 L-Phenylalanine [extracellular] + 2 H+ [extracellular] <=> 2 L-Phenylalanine [cytosol] + 2 H+ [cytosol] | several | - | - | -
rxn05244_c: Trans-Rxnbwi-115637.Ce.Maizeexp.Ile_Ile | H+ [extracellular] + L-Isoleucine [extracellular] <=> H+ [cytosol] + L-Isoleucine [cytosol] | several | - | - | -
rxn05508_c: Trans-Rxnbwi-115637.Ce.Maizeexp.Asn_Asn | H+ [extracellular] + L-Asparagine [extracellular] <=> H+ [cytosol] + L-Asparagine [cytosol] | several | - | - | -
rxn27379_c: sodium independent glutamine/arginine exchange | L-Arginine [extracellular] + L-Glutamine [extracellular] <=> L-Arginine [cytosol] + L-Glutamine [cytosol] | several | - | - | -
rxn05305_c: L-Lysine Transport Out Via Proton Antiport Reversible | L-Lysine [extracellular] + H+ [extracellular] <=> L-Lysine [cytosol] + H+ [cytosol] | several | - | - | -
rxn10155_c: L-asparate transport via proton symport (3 H) | L-Aspartate [extracellular] + 3 H+ [extracellular] <=> L-Aspartate [cytosol] + 3 H+ [cytosol] | several | - | - | -
rxn47859_c: Cotransport of L-alanine and H+ | 2 L-Alanine [extracellular] + 2 H+ [extracellular] <=> 2 L-Alanine [cytosol] + 2 H+ [cytosol] | several | - | - | -
rxn05669_c: Trans-Rxnbwi-115637.Ce.Maizeexp.Val_Val | H+ [extracellular] + L-Valine [extracellular] <=> H+ [cytosol] + L-Valine [cytosol] | several | - | - | -
rxn05300_c: Trans-Rxnbwi-115637.Ce.Maizeexp.Thr_Thr | H+ [extracellular] + L-Threonine [extracellular] <=> H+ [cytosol] + L-Threonine [cytosol] | several | - | - | -